Xenobiotics metabolism in Streptococcus mutans 8ID3
Subsystem of AGORA2 Streptococcus mutans 8ID3, a genome-scale metabolic model of Streptococcus mutans 8ID3, version 2.01. It holds 27 reactions and 17 genes.

1. alcophosphamide:NAD+ oxidoreductase
   Aldophosphamide + H+ + NADH ⇌ Alcophosphamide + NAD+  (cytosol)
   Genes: SMU10_RS02045 or SMU10_RS04605

2. 2-carboxybenzaldehyde dehydrogenase
   H2O + NAD+ + o-Formylbenzoic acid ⇌ 2 H+ + NADH + Phthalate  (cytosol)
   Genes: I6L88_RS04405 or SMU10_RS07545

3. cis-3-Chloro-2-propene-1-ol:NAD+ oxidoreductase
   cis-3-Chloro-2-propene-1-ol + NAD+ ⇌ cis-3-Chloroallyl aldehyde + H+ + NADH  (cytosol)
   Genes: SMU10_RS02045 or SMU10_RS04605

4. Cyromazine hydrolase
   Cyclopropylmelamine + H2O + H+ ⇌ N-Cyclopropylammeline + Ammonium  (cytosol)
   Genes: SMU10_RS05920

5. N-Cyclopropylammeline Hydrolase
   N-Cyclopropylammeline + H2O + H+ ⇌ N-Cyclopropylammelide + Ammonium  (cytosol)
   Genes: SMU10_RS05920

6. N-Cyclopropylammelide Hydrolase
   N-Cyclopropylammelide + H2O + H+ ⇌ Cyanuric acid + Cyclopropylamine  (cytosol)
   Genes: SMU10_RS05920

7. Dichloromethane chloride-lyase (chloride-hydrolysing)
   Dichloromethane + H2O ⇌ 2 Hydrochloric Acid + formaldehyde  (cytosol)
   Genes: WP_002262290.1 or SMU10_RS05785

8. formaldehyde:NAD+ oxidoreductase (mycothiol-formylating)
   formaldehyde + Mycothiol + NAD+ ⇌ H+ + NADH + S-Formylmycothiol  (cytosol)
   Genes: SMU10_RS07545 or I6L88_RS04405

9. 5-deoxy-5-fluorocytidine aminohydrolase
   5-Deoxy-5-fluorocytidine + H2O + H+ ⇌ 5-Deoxy-5-fluorouridine + Ammonium  (cytosol)
   Genes: SMU10_RS08630

10. N-Formimino-L-aspartate hydroxylase
   N-Formimino-L-aspartate ⇌ H2O + Imidazolone acetate  (cytosol)
   Genes: SMU10_RS02530

11. 5-fluorouridine monophosphate:diphosphate phospho-alpha-D-ribosyl-transferase
   5-Fluorouracil + H+ + 5-Phospho-alpha-D-ribose 1-diphosphate ⇌ 5-Fluorouridine monophosphate + Diphosphate  (cytosol)
   Genes: SMU10_RS04915 or purF

12. 2-Hydroxy-cyclohexan-1-one amidohydrolase
   epsilon-Caprolactam + H2O ⇌ 6-Aminohexanoate  (cytosol)
   Genes: SMU10_RS02530

13. Trichloroethanol:NAD+ Oxidoreductase, EC 1.1.1.1
   Chloral Hydrate + H+ + NADH → Trichloroethanol + H2O + NAD+  (cytosol)
   Genes: SMU10_RS02045 or SMU10_RS04605

14. 4-Hydroxymethylsalicylaldehyde: NAD+ Oxidoreductase
   2-Hydroxy-4-hydroxymethyl-benzaldehyde + H2O + NAD+ ⇌ 4-Hydroxymethylsalicylate + 2 H+ + NADH  (cytosol)
   Genes: I6L88_RS04405 or SMU10_RS07545

15. 1-Hydroxy-2-naphthaldehyde: NAD+ Oxidoreductase
   1-Hydroxy-2-naphthaldehyde + H2O + NAD+ ⇌ 1-Hydroxy-2-naphthoate + 2 H+ + NADH  (cytosol)
   Genes: I6L88_RS04405 or SMU10_RS07545

16. 2-hydroxy-6-oxocyclohexane-1-carbonyl-CoA hydrolase (decyclizing)
   6-Oxo-2-hydroxycyclohexane-1-carboxyl-CoA + H2O ⇌ 3-Hydroxypimelyl-CoA + H+  (cytosol)
   Genes: WP_002263487.1 or SMU10_RS00730

17. 4-hydroxy-5-phenyltetrahydro-1,3-oxazin-2-one:NAD+ oxidoreductase
   4-Hydroxy-5-phenyltetrahydro-1,3-oxazin-2-one + NAD+ ⇌ 5-Phenyl-1,3-oxazinane-2,4-dione + H+ + NADH  (cytosol)
   Genes: SMU10_RS04605 or SMU10_RS02045

18. 3-Isopropylbut-3-enoyl-CoA thioesterase
   3-Isopropylbut-3-enoyl-CoA + H2O ⇌ 3-Isopropylbut-3-enoic acid + CoA + 2 H+  (cytosol)
   Genes: SMU10_RS00730 or WP_002263487.1

19. 2-Ketocyclohexane-1-carboxyl-CoA Hydrolase
   2-Oxocyclohexane-1-carbonyl-CoA + H2O ⇌ 2 H+ + Pimeloyl-CoA  (cytosol)
   Genes: WP_002263487.1 or SMU10_RS00730

20. ATP:5-methyldeoxycytidine-5-phosphate phosphotransferase
   ATP + Deoxy-5-methylcytidylate ⇌ 5-Methyldeoxycytidine diphosphate + ADP  (cytosol)
   Genes: WP_002263605.1

21. 3-Methylsalicylaldehyde: NAD+ Oxidoreductase
   H2O + 2-Hydroxy-3-methylbenzaldehyde + NAD+ ⇌ 3-Methylsalicylate + 2 H+ + NADH  (cytosol)
   Genes: I6L88_RS04405 or SMU10_RS07545

22. 1-Naphthaldehyde: NAD+ Oxidoreductase
   1-Naphthaldehyde + H2O + NAD+ ⇌ alpha-Naphthoic acid + 2 H+ + NADH  (cytosol)
   Genes: I6L88_RS04405 or SMU10_RS07545

23. 2-Naphthaldehyde: NAD+ Oxidoreductase
   2-Naphthaldehyde + H2O + NAD+ ⇌ beta-Naphthoic acid + 2 H+ + NADH  (cytosol)
   Genes: SMU10_RS07545 or I6L88_RS04405

24. 2-phenyl-1,3-propanediol monocarbamate:NAD+ oxidoreductase
   2-Phenyl-1,3-propanediol monocarbamate + NAD+ ⇌ 3-Carbamoyl-2-phenylpropionaldehyde + H+ + NADH  (cytosol)
   Genes: SMU10_RS02045 or SMU10_RS04605

25. trans-3-Chloro-2-propene-1-ol:NAD+ oxidoreductase
   NAD+ + trans-3-Chloro-2-propene-1-ol ⇌ H+ + NADH + trans-3-Chloroallyl aldehyde  (cytosol)
   Genes: SMU10_RS02045 or SMU10_RS04605

26. 6-thioinosine 5-monophosphate:NAD+ oxidoreductase
   6-Thioinosine 5-monophosphate + H2O + NAD+ ⇌ 6-Thioxanthine 5-monophosphate + H+ + NADH  (cytosol)
   Genes: WP_002262457.1

27. ATP:viomycin O-phosphotransferase
   ATP + Viomycin ⇌ ADP + H+ + O-Phosphoviomycin  (cytosol)
   Genes: I6L88_RS02015 or SMU10_RS02755

Genes: SMU10_RS02045, SMU10_RS04605, I6L88_RS04405, SMU10_RS07545, SMU10_RS05920, WP_002262290.1, SMU10_RS05785, SMU10_RS08630, SMU10_RS02530, SMU10_RS04915, purF, WP_002263487.1, SMU10_RS00730, WP_002263605.1, WP_002262457.1, I6L88_RS02015, SMU10_RS02755